Streptomycin biosynthesis in [Bacteroides] sp. CAG:770 (metagenomic species pangenome msp_0261)
Subsystem of Gut microbiome atlas model msp_0261, a genome-scale metabolic model of [Bacteroides] sp. CAG:770 (metagenomic species pangenome msp_0261). It holds 7 reactions.
The model file names no subsystems; reactions are grouped by the subsystem or pathway that their identifiers have in BiGG, VMH, KEGG or MetaCyc, so a group may be only a fragment of its pathway.

- ATP + D-Glucose -> ADP + D-glucose-6-phosphate in the cytosol. ATP:D-glucose 6-phosphotransferase (EC 2.7.1.1, 2.7.1.2), no gene assigned.
- NADH + H+ + 2-Inosose -> NAD + L-Inositol in the cytosol. myo-Inositol:NAD+ 2-oxidoreductase (EC 1.1.1.18), no gene assigned.
- H2O + Inositol 3-phosphate -> Phosphate + H+ + L-Inositol in the cytosol. 1D-myo-Inositol 3-phosphate phosphahydrolase (EC 3.1.3.25), no gene assigned.
- Glucose-1-phosphate + TTP <-> PPi + dTDPglucose in the cytosol. dTTP:alpha-D-glucose-1-phosphate thymidylyltransferase (EC 2.7.7.24, 2.7.7.33), no gene assigned.
- dTDPglucose -> H2O + dTDP-4-oxo-6-deoxy-D-glucose in the cytosol. dTDPglucose 4,6-hydro-lyase (EC 4.2.1.46), no gene assigned.
- dTDP-4-oxo-6-deoxy-D-glucose <-> dTDP-4-oxo-L-rhamnose in the cytosol. dTDP-4-dehydro-6-deoxy-D-glucose 3,5-epimerase (EC 5.1.3.13), no gene assigned.
- NADPH + H+ + dTDP-4-oxo-L-rhamnose -> NADP + dTDP-rhamnose in the cytosol. dTDP-6-deoxy-L-mannose:NADP+ 4-oxidoreductase (EC 1.1.1.133), no gene assigned.